Sulfur metabolism in an organism or community that the file does not name
Subsystem of SRR9220335.asm1 (Gibbons-Lab/2021_microbiome_course_data), a genome-scale metabolic model of an organism or community that the file does not name. It holds 4 reactions and 5 genes.
The model file names no subsystems; reactions are grouped by the subsystem or pathway that their identifiers have in BiGG, VMH, KEGG or MetaCyc, so a group may be only a fragment of its pathway.

1. Adenosine 5'-phosphosulfate reductase;, EC 1.8.4.10
   Adenosine 5'-phosphosulfate + Reduced thioredoxin => AMP + 2 H+ + Sulfite + Oxidized thioredoxin  (cytosol)
   Genes: k141_196_53 or k141_22_6 or k141_73_9

2. Adenosine 5  phosphosulfate reductase
   Adenosine 5'-phosphosulfate + Glutaredoxin (reduced) => AMP + Glutaredoxin (oxidized) + 2 H+ + Sulfite  (cytosol)
   Genes: k141_104_81

3. FMNH2 dependent monooxygenase  pentanesulfonate
   Reduced FMN + O2 + Pentanesulfonate => FMN C17H19N4O9P + H2O + H+ + Pentanal + Sulfite  (cytosol)
   Genes: k141_130_63

4. FMNH2 dependent monooxygenase
   Reduced FMN + O2 + Taurine => Aminoacetaldehyde + FMN C17H19N4O9P + H2O + H+ + Sulfite  (cytosol)
   Genes: k141_130_63